Phenylalanine, tyrosine and tryptophan biosynthesis in Desulfotomaculum reducens (strain MI-1)
Subsystem of Path2Models BMID000000140929, a genome-scale metabolic model of Desulfotomaculum reducens (strain MI-1). It holds 31 reactions and 49 genes.
The model assigns no subsystems; reactions are grouped by the KEGG pathway of their KEGG reaction, so a group may be only a fragment of its pathway. Arrows are two-way because the pipeline did not curate directions.

1. L-serine hydro-lyase [adding 1-C-(indol-3-yl)glycerol 3-phosphate; L-tryptophan and glyceraldehyde-3-phosphate-forming], EC 4.2.1.20
   H2O + D-glyceraldehyde 3-phosphate + L-tryptophan zwitterion ⇌ L-serine + (1S,2R)-1-C-(indol-3-yl)glycerol 3-phosphate(2-)  (intracellular)
   Genes: Dred_0253 or Dred_0254 or Dred_1361 or MetaCyc_GHP6_279_MONOMER or MetaCyc_GHP6_280_MONOMER or MetaCyc_GHP6_1414_MONOMER

2. (1S,2R)-1-C-(indol-3-yl)glycerol 3-phosphate D-glyceraldehyde-3-phosphate-lyase, EC 4.1.2.8, 4.2.1.20
   indole + D-glyceraldehyde 3-phosphate ⇌ (1S,2R)-1-C-(indol-3-yl)glycerol 3-phosphate(2-)  (intracellular)
   Genes: Dred_0254 or MetaCyc_GHP6_279_MONOMER or MetaCyc_GHP6_280_MONOMER or MetaCyc_GHP6_1414_MONOMER

3. 1-(2-Carboxyphenylamino)-1-deoxy-D-ribulose-5-phosphate carboxy-lyase(cyclizing), EC 4.1.1.48
   H(+) + 1-(2-carboxylatophenylamino)-1-deoxy-D-ribulose 5-phosphate(3-) ⇌ CO(2) + H2O + (1S,2R)-1-C-(indol-3-yl)glycerol 3-phosphate(2-)  (intracellular)
   Genes: Dred_0251 or MetaCyc_GHP6_277_MONOMER

4. prephenate hydro-lyase (decarboxylating; phenylpyruvate-forming), EC 1.3.1.12, 4.2.1.51, 4.2.1.91
   H(+) + prephenate ⇌ CO(2) + H2O + keto-phenylpyruvate  (intracellular)
   Genes: Dred_0783 or MetaCyc_GHP6_826_MONOMER

5. L-arogenate hydro-lyase (decarboxylating; L-phenylalanine-forming), EC 4.2.1.51, 4.2.1.91
   H(+) + L-arogenate(1-) ⇌ CO(2) + H2O + L-phenylalanine  (intracellular)
   Genes: Dred_0783

6. Prephenate:NAD+ oxidoreductase(decarboxylating), EC 1.3.1.12, 1.3.1.43, 1.3.1.52
   prephenate + NAD(+) ⇌ NADH(2-) + CO(2) + 3-(4-hydroxyphenyl)pyruvate  (intracellular)
   Genes: Dred_1150

7. L-tyrosine:2-oxoglutarate aminotransferase, EC 2.6.1.1, 2.6.1.5, 2.6.1.57, 2.6.1.9
   2-oxoglutarate + L-tyrosine zwitterion ⇌ 3-(4-hydroxyphenyl)pyruvate + L-glutamate  (intracellular)
   Genes: Dred_1148 or Dred_1696 or Dred_2354

8. Prephenate:NADP+ oxidoreductase(decarboxylating), EC 1.3.1.13, 1.3.1.43
   CO(2) + 3-(4-hydroxyphenyl)pyruvate + NADPH ⇌ NADP(+) + prephenate  (intracellular)
   Genes: Dred_1150

9. Shikimate:NADP+ 3-oxidoreductase, EC 1.1.1.25, 1.1.1.282
   H(+) + NADPH + 3-Dehydroshikimate ⇌ NADP(+) + shikimate  (intracellular)
   Genes: Dred_1018 or MetaCyc_GHP6_186_MONOMER or MetaCyc_GHP6_1061_MONOMER

10. ATP:shikimate 3-phosphotransferase, EC 2.7.1.71
   H(+) + 3-phosphoshikimate + ADP ⇌ ATP + shikimate  (intracellular)
   Genes: Dred_0781 or Dred_1020 or MetaCyc_GHP6_824_MONOMER or MetaCyc_GHP6_1063_MONOMER

11. Shikimate:pyrroloquinoline-quinone 3-oxidoreductase, EC 1.1.5.8, 1.1.99.25
   3-Dehydroshikimate + pyrroloquinoline quinol(3-) ⇌ pyrroloquinoline quinone + shikimate  (intracellular)
   Genes: Dred_1018

12. shikimate:NAD+ 3-oxidoreductase, EC 1.1.1.-, 1.1.1.25, 1.1.1.282
   H(+) + NADH(2-) + 3-Dehydroshikimate ⇌ shikimate + NAD(+)  (intracellular)
   Genes: Dred_1018

13. L-phenylalanine:NAD+ oxidoreductase (deaminating), EC 1.4.1.20, 1.4.1.9
   H2O + NAD(+) + L-phenylalanine ⇌ H(+) + NADH(2-) + NH4(+) + keto-phenylpyruvate  (intracellular)
   Genes: Dred_1148 or Dred_1696 or Dred_2354

14. L-quinate:NAD+ 3-oxidoreductase, EC 1.1.1.24, 1.1.1.282
   H(+) + NADH(2-) + (-)-3-dehydroquinate ⇌ (-)-quinate + NAD(+)  (intracellular)
   Genes: MetaCyc_GHP6_186_MONOMER

15. chorismate pyruvate-lyase (amino-accepting; anthranilate-forming), EC 4.1.3.27
   H(+) + anthranilate + H2O + pyruvate ⇌ NH4(+) + chorismate(2-)  (intracellular)
   Genes: Dred_0248

16. 5-O-(1-Carboxyvinyl)-3-phosphoshikimate phosphate-lyase (chorismate-forming), EC 4.2.3.5
   chorismate(2-) + phosphate ⇌ 5-O-(1-carboxylatovinyl)-3-phosphonatoshikimate  (intracellular)
   Genes: Dred_1019 or MetaCyc_GHP6_1062_MONOMER

17. Phosphoenolpyruvate:3-phosphoshikimate 5-O-(1-carboxyvinyl)-transferase, EC 2.5.1.19
   3-phosphoshikimate + phosphoenolpyruvate ⇌ 5-O-(1-carboxylatovinyl)-3-phosphonatoshikimate + phosphate  (intracellular)
   Genes: Dred_1151 or MetaCyc_GHP6_1194_MONOMER

18. Chorismate pyruvate-lyase (amino-accepting), EC 4.1.3.27
   H(+) + anthranilate + pyruvate + L-glutamate ⇌ chorismate(2-) + L-glutamine zwitterion  (intracellular)
   Genes: Dred_0248 or MetaCyc_GHP6_275_MONOMER or MetaCyc_GHP6_450_MONOMER or MetaCyc_GHP6_274_MONOMER

19. Chorismate pyruvatemutase, EC 5.4.99.5
   chorismate(2-) ⇌ prephenate  (intracellular)
   Genes: Dred_0783 or Dred_1146 or Dred_1164 or MetaCyc_GHP6_1189_MONOMER

20. L-Phenylalanine:oxygen oxidoreductase (deaminating), EC 1.4.3.2
   H2O + dioxygen + L-phenylalanine ⇌ NH4(+) + keto-phenylpyruvate + hydrogen peroxide  (intracellular)
   Genes: Dred_1148 or Dred_1696 or Dred_2354

21. L-Tyrosine:oxygen oxidoreductase (deaminating), EC 1.4.3.2
   H(+) + H2O + dioxygen + L-tyrosine zwitterion ⇌ H(+) + NH4(+) + 3-(4-hydroxyphenyl)pyruvate + hydrogen peroxide  (intracellular)
   Genes: Dred_1148 or Dred_1696 or Dred_2354

22. L-tyrosine:pyruvate aminotransferase, EC 2.6.1.58
   pyruvate + L-tyrosine zwitterion ⇌ 3-(4-hydroxyphenyl)pyruvate + L-alanine zwitterion  (intracellular)
   Genes: Dred_1148 or Dred_1696 or Dred_2354

23. L-phenylalanine:pyruvate aminotransferase, EC 2.6.1.58
   pyruvate + L-phenylalanine ⇌ keto-phenylpyruvate + L-alanine zwitterion  (intracellular)
   Genes: Dred_1148 or Dred_1696 or Dred_2354

24. L-Phenylalanine:2-oxoglutarate aminotransferase, EC 2.6.1.1, 2.6.1.24, 2.6.1.42, 2.6.1.5, 2.6.1.57, 2.6.1.58, 2.6.1.60, 2.6.1.7, 2.6.1.9
   2-oxoglutarate + L-phenylalanine ⇌ keto-phenylpyruvate + L-glutamate  (intracellular)
   Genes: Dred_2354 or Dred_1148 or Dred_1696 or MetaCyc_GHP6_1191_MONOMER or MetaCyc_GHP6_1751_MONOMER

25. L-serine hydro-lyase (adding indole; L-tryptophan-forming), EC 4.2.1.122, 4.2.1.20
   H2O + L-tryptophan zwitterion ⇌ indole + L-serine  (intracellular)
   Genes: Dred_0253 or Dred_1361 or Dred_0254 or MetaCyc_GHP6_279_MONOMER or MetaCyc_GHP6_280_MONOMER or MetaCyc_GHP6_1414_MONOMER

26. Phosphoenolpyruvate:D-erythrose-4-phosphate C-(1-carboxyvinyl)transferase (phosphate hydrolysing, 2-carboxy-2-oxoethyl-forming), EC 2.5.1.54, 4.1.2.15
   H2O + D-erythrose 4-phosphate(2-) + phosphoenolpyruvate ⇌ 7-phospho-2-dehydro-3-deoxy-D-arabino-heptonate + phosphate  (intracellular)
   Genes: Dred_0782 or Dred_1149 or MetaCyc_GHP6_825_MONOMER or MetaCyc_GHP6_1190_MONOMER or MetaCyc_GHP6_1192_MONOMER

27. 2-Dehydro-3-deoxy-D-arabino-heptonate 7-phosphate phosphate-lyase (cyclyzing), EC 4.2.3.4, 4.6.1.3
   (-)-3-dehydroquinate + phosphate ⇌ 7-phospho-2-dehydro-3-deoxy-D-arabino-heptonate  (intracellular)
   Genes: Dred_1021 or MetaCyc_GHP6_1064_MONOMER

28. N-(5-Phospho-D-ribosyl)anthranilate:pyrophosphate phosphoribosyl-transferase, EC 2.4.2.18
   anthranilate + 5-phosphoribosyl diphosphate ⇌ diphosphate(3-) + N-(5-phosphonato-beta-D-ribosyl)anthranilate  (intracellular)
   Genes: Dred_0250 or Dred_3255 or MetaCyc_GHP6_276_MONOMER or MetaCyc_GHP6_3344_MONOMER

29. N-(5-Phospho-beta-D-ribosyl)anthranilate ketol-isomerase, EC 5.3.1.24
   N-(5-phosphonato-beta-D-ribosyl)anthranilate ⇌ 1-(2-carboxylatophenylamino)-1-deoxy-D-ribulose 5-phosphate(3-)  (intracellular)
   Genes: Dred_0252 or MetaCyc_GHP6_278_MONOMER

30. 3-Dehydroquinate hydro-lyase, EC 4.2.1.10
   H2O + 3-Dehydroshikimate ⇌ (-)-3-dehydroquinate  (intracellular)
   Genes: Dred_1050 or MetaCyc_GHP6_1093_MONOMER

31. 3-dehydroshikimate hydro-lyase, EC 4.2.1.118
   3-Dehydroshikimate ⇌ H2O + 3,4-dihydroxybenzoate  (intracellular)